Cofactor and Prosthetic Group Biosynthesis in Helicobacter pylori 26695
Subsystem of HP (mendessoares/MMinte), a genome-scale metabolic model of Helicobacter pylori 26695. It holds 61 reactions and 47 genes.
The model file names no subsystems; reactions are grouped by the subsystem or pathway that their identifiers have in BiGG, VMH, KEGG or MetaCyc, so a group may be only a fragment of its pathway.

reaction | equation | compartment | EC | gene rule | PMID
4-aminobenzoate synthase | 4-amino-4-deoxychorismate [cytosol] → 4-Aminobenzoate [cytosol] + H+ [cytosol] + Pyruvate [[] | several | 4.1.3.38 | HP0587 | -
1-deoxy-D-xylulose 5-phosphate synthase | Glyceraldehyde 3-phosphate [cytosol] + H+ [cytosol] + Pyruvate [[] → CO2 [cytosol] + 1-deoxy-D-xylulose 5-phosphate [cytosol] | several | 2.2.1.7 | HP0354 | -
1-deoxy-D-xylulose reductoisomerase | 1-deoxy-D-xylulose 5-phosphate + H+ + NADPH → 2-C-methyl-D-erythritol 4-phosphate + NADP+ | cytosol | 1.1.1.267 | HP0216 | -
2-C-methyl-D-erythritol 4-phosphate cytidylyltransferase | 2-C-methyl-D-erythritol 4-phosphate + CTP C9H12N3O14P3 + H+ → 4-(cytidine 5'-diphospho)-2-C-methyl-D-erythritol + Diphosphate | cytosol | 2.7.7.60 | HP1020 | -
4-(cytidine 5'-diphospho)-2-C-methyl-D-erythritol kinase | 4-(cytidine 5'-diphospho)-2-C-methyl-D-erythritol + ATP C10H12N5O13P3 → 2-phospho-4-(cytidine 5'-diphospho)-2-C-methyl-D-erythritol + ADP C10H12N5O10P2 + H+ | cytosol | 2.7.1.148 | HP1443 | -
2-C-methyl-D-erythritol 2,4-cyclodiphosphate synthase | 2-phospho-4-(cytidine 5'-diphospho)-2-C-methyl-D-erythritol → 2-C-methyl-D-erythritol 2,4-cyclodiphosphate + CMP C9H12N3O8P | cytosol | 4.6.1.12 | HP1020 | -
5-amino-6-(5-phosphoribosylamino)uracil reductase | 5-Amino-6-(5'-phosphoribosylamino)uracil + H+ + NADPH → 5-Amino-6-(5'-phosphoribitylamino)uracil + NADP+ | cytosol | 1.1.1.193 | HP1505 | -
pyrimidine phosphatase | 5-Amino-6-(5'-phosphoribitylamino)uracil + H2O → 4-(1-D-Ribitylamino)-5-aminouracil + Phosphate | cytosol | 3.1.3.-, 3.1.3.104 | - | -
riboflavin synthase | 4-(1-D-Ribitylamino)-5-aminouracil + 3,4-dihydroxy-2-butanone 4-phosphate → 6,7-Dimethyl-8-(1-D-ribityl)lumazine + 2 H2O + Phosphate | cytosol | 2.5.1.78, 2.5.1.9 | HP0002 and HP1574 | -
riboflavin synthase | 2 6,7-Dimethyl-8-(1-D-ribityl)lumazine → 4-(1-D-Ribitylamino)-5-aminouracil + Riboflavin C17H20N4O6 | cytosol | 2.5.1.9 | HP0002 and HP1574 | -
riboflavin kinase | ATP C10H12N5O13P3 + Riboflavin C17H20N4O6 → ADP C10H12N5O10P2 + FMN C17H19N4O9P + H+ | cytosol | 2.7.1.26 | HP1087 | -
FMN adenylyltransferase | ATP C10H12N5O13P3 + FMN C17H19N4O9P + H+ → FAD + Diphosphate | cytosol | 2.7.7.2 | HP1087 | -
aspartate 1-decarboxylase | asp-L + H+ → ala-B + CO2 | cytosol | 4.1.1.11, 4.1.1.15 | HP0034 | -
pantothenate synthase | ala-B + ATP C10H12N5O13P3 + (R)-Pantoate → AMP C10H12N5O7P + H+ + (R)-Pantothenate + Diphosphate | cytosol | 6.3.2.1 | HP0006 | -
pantothenate kinase | ATP C10H12N5O13P3 + (R)-Pantothenate → D-4'-Phosphopantothenate + ADP C10H12N5O10P2 + H+ | cytosol | 2.7.1.33 | - | -
phosphopantothenate-cysteine ligase | D-4'-Phosphopantothenate + CTP C9H12N3O14P3 + cys-L → N-((R)-4-Phosphopantothenoyl)-L-cysteine + CMP C9H12N3O8P + H+ + Diphosphate | cytosol | 6.3.2.5 | - | -
phosphopantothenoylcysteine decarboxylase | N-((R)-4-Phosphopantothenoyl)-L-cysteine + H+ → CO2 + Pantetheine 4'-phosphate | cytosol | 4.1.1.36 | - | -
pantetheine-phosphate adenylyltransferase | ATP C10H12N5O13P3 + H+ + Pantetheine 4'-phosphate → Dephospho-CoA + Diphosphate | cytosol | 2.7.7.3 | HP1475 | -
dephospho-CoA kinase | ATP C10H12N5O13P3 + Dephospho-CoA → ADP C10H12N5O10P2 + CoA + H+ | cytosol | 2.7.1.24 | HP0831 | -
biotin synthase (ala-L producing) | cys-L + Dethiobiotin ⇌ ala-L + Biotin + 2 H+ | cytosol | - | HP1406 | -
8-amino-7-oxononanoate synthase | ala-L + H+ + Pimeloyl-CoA ⇌ 8-Amino-7-oxononanoate + CO2 + CoA | cytosol | 2.3.1.47 | HP0598 | -
adenosylmethionine-8-amino-7-oxononanoate transaminase | 8-Amino-7-oxononanoate + S-Adenosyl-L-methionine ⇌ S-Adenosyl-4-methylthio-2-oxobutanoate + 7,8-Diaminononanoate | cytosol | 2.6.1.62 | HP0976 | -
6-carboxyhexanoate-CoA ligase | ATP C10H12N5O13P3 + CoA + Pimelate → AMP C10H12N5O7P + Pimeloyl-CoA + Diphosphate | cytosol | 6.2.1.14 | - | -
3,4-Dihydroxy-2-butanone-4-phosphate synthase | ru5p-D [cytosol] → 3,4-dihydroxy-2-butanone 4-phosphate [cytosol] + Formate [[] + H+ [cytosol] | several | 4.1.99.12 | HP0804 | -
dihydrofolate synthase | ATP C10H12N5O13P3 + Dihydropteroate + glu-L → ADP C10H12N5O10P2 + 7,8-Dihydrofolate + H+ + Phosphate | cytosol | 6.3.2.12, 6.3.2.17 | HP1545 | -
1-hydroxy-2-methyl-2-(E)-butenyl 4-diphosphate reductase (dmpp) | 1-hydroxy-2-methyl-2-(E)-butenyl 4-diphosphate + H+ + NADH → Dimethylallyl diphosphate + H2O + NAD+ | cytosol | 1.17.1.2 | HP0400 | -
dimethylallyltranstransferase | Dimethylallyl diphosphate + Isopentenyl diphosphate → Geranyl diphosphate + Diphosphate | cytosol | 2.5.1.1 | HP0929 | -
geranyltranstransferase | Geranyl diphosphate + Isopentenyl diphosphate → Farnesyl diphosphate + Diphosphate | cytosol | 2.5.1.10 | HP0929 | -
Octaprenyl pyrophosphate synthase | Farnesyl diphosphate + 5 Isopentenyl diphosphate → All-trans-Octaprenyl diphosphate + 5 Diphosphate | cytosol | 2.5.1.90 | HP0240 | -
Hydroxybenzoate octaprenyltransferase | 4-Hydroxybenzoate + All-trans-Octaprenyl diphosphate → 3-Octaprenyl-4-hydroxybenzoate + Diphosphate | cytosol | 2.5.1.39 | HP1360 | -
Octaprenyl-hydroxybenzoate decarboxylase | 3-Octaprenyl-4-hydroxybenzoate + H+ → 2-Octaprenylphenol + CO2 | cytosol | 4.1.1.98 | HP0396 | -
Undecaprenyl diphosphate synthase | Farnesyl diphosphate + 8 Isopentenyl diphosphate → 8 Diphosphate + Undecaprenyl diphosphate | cytosol | 2.5.1, 2.5.1.31, 2.5.1. | HP1221 | -
GTP cyclohydrolase I | GTP C10H12N5O14P3 [cytosol] + H2O [cytosol] → 2-Amino-4-hydroxy-6-(erythro-1,2,3-trihydroxypropyl)dihydropteridine triphosphate [cytosol] + Formate [[] + H+ [cytosol] | several | 3.5.4.16 | HP0928 | -
Dihydroneopterin triphosphate pyrophosphatase | 2-Amino-4-hydroxy-6-(erythro-1,2,3-trihydroxypropyl)dihydropteridine triphosphate + H2O → Dihydroneopterin monophosphate + H+ + Diphosphate | cytosol | 3.6.1.67 | HP1228 | -
Dihydroneopterin monophosphate dephosphorylase | Dihydroneopterin monophosphate + H2O → Dihydroneopterin + Phosphate | cytosol | 3.6.1, 3.6.1.- | HP1228 | -
hydroxyethylthiazole kinase | 4-Methyl-5-(2-hydroxyethyl)-thiazole + ATP C10H12N5O13P3 → 4-Methyl-5-(2-phosphoethyl)-thiazole + ADP C10H12N5O10P2 + H+ | cytosol | 2.7.1.50 | HP0845 | -
thiamine-phosphate diphosphorylase | 2-Methyl-4-amino-5-hydroxymethylpyrimidine diphosphate + 4-Methyl-5-(2-phosphoethyl)-thiazole + H+ → Diphosphate + Thiamin monophosphate | cytosol | 2.5.1.3 | HP0843 | -
1-hydroxy-2-methyl-2-(E)-butenyl 4-diphosphate reductase (ipdp) | 1-hydroxy-2-methyl-2-(E)-butenyl 4-diphosphate + H+ + NADH → H2O + Isopentenyl diphosphate + NAD+ | cytosol | 1.17.1.2 | HP0400 | -
3-methyl-2-oxobutanoate hydroxymethyltransferase | 3-Methyl-2-oxobutanoate + H2O + 5,10-Methylenetetrahydrofolate → 2-Dehydropantoate + 5,6,7,8-Tetrahydrofolate | cytosol | 2.1.2.11 | HP1058 | -
2-dehydropantoate 2-reductase | 2-Dehydropantoate + H+ + NADPH → NADP+ + (R)-Pantoate | cytosol | 1.1.1.169 | - | -
NAD kinase | ATP C10H12N5O13P3 + NAD+ → ADP C10H12N5O10P2 + H+ + NADP+ | cytosol | 2.7.1.23 | HP1394 | -
NAD synthase (nh3) | ATP C10H12N5O13P3 + Deamino-NAD+ + Ammonium → AMP C10H12N5O7P + H+ + NAD+ + Diphosphate | cytosol | 6.3.1.5, 6.3.5.1 | HP0329 | -
nicotinamide-nucleotide adenylyltransferase | ATP C10H12N5O13P3 + H+ + NMN C11H14N2O8P → NAD+ + Diphosphate | cytosol | 2.7.7.1, 2.7.7.18 | HP1337 | -
2-Octaprenyl-6-methoxy-benzoquinol methylase | 2-Octaprenyl-6-methoxy-1,4-benzoquinol + S-Adenosyl-L-methionine → 2-Octaprenyl-3-methyl-6-methoxy- 1,4-benzoquinol + S-Adenosyl-L-homocysteine + H+ | cytosol | 2.1.1.201 | HP1483 | -
phosphomethylpyrimidine kinase | 4-Amino-2-methyl-5-phosphomethylpyrimidine + ATP C10H12N5O13P3 → 2-Methyl-4-amino-5-hydroxymethylpyrimidine diphosphate + ADP C10H12N5O10P2 | cytosol | 2.7.4.7 | HP0844 | -
porphobilinogen synthase | 2 5-Amino-4-oxopentanoate → 2 H2O + H+ + Porphobilinogen | cytosol | 4.2.1.24 | HP0163 | -
hydroxymethylbilane synthase | H2O + 4 Porphobilinogen → Hydroxymethylbilane + 4 Ammonium | cytosol | 2.5.1.61, 4.3.1.8 | HP0237 | -
uroporphyrinogen-III synthase | Hydroxymethylbilane → H2O + Uroporphyrinogen III | cytosol | 4.2.1.75 | HP1224 | -
uroporphyrinogen decarboxylase (uroporphyrinogen III) | 4 H+ + Uroporphyrinogen III → 4 CO2 + Coproporphyrinogen III | cytosol | 4.1.1.37 | HP0604 | -
coproporphyrinogen oxidase (O2 required) | Coproporphyrinogen III + 2 H+ + O2 → 2 CO2 + 2 H2O + Protoporphyrinogen IX | cytosol | 1.3.3.3 | HP0665 and HP1226 | -
protoporphyrinogen oxidase (aerobic) | 1.5 O2 + Protoporphyrinogen IX → 3 H2O + Protoporphyrin | cytosol | 1.3.3.4 | HP0381 | -
Ferrochelatase | Fe2+ + Protoporphyrin → 2 H+ + Protoheme C34H30FeN4O4 | cytosol | 4.99.1.1 | HP0376 | -
quinolinate synthase | Dihydroxyacetone phosphate + Iminoaspartate → 2 H2O + Phosphate + Quinolinate | cytosol | 2.5.1.72 | HP1356 | -
nicotinate-nucleotide diphosphorylase (carboxylating) | 2 H+ + 5-Phospho-alpha-D-ribose 1-diphosphate + Quinolinate → CO2 + Nicotinate D-ribonucleotide + Diphosphate | cytosol | 2.4.2.19 | HP1355 | -
glutamyl-tRNA reductase | L-Glutamyl-tRNA(Glu) + H+ + NADPH → L-Glutamate 1-semialdehyde + NADP+ + TRNA (Glu) | cytosol | 1.2.1.70 | HP0239 | -
Glutamyl-tRNA synthetase | ATP C10H12N5O13P3 + glu-L + TRNA (Glu) → AMP C10H12N5O7P + L-Glutamyl-tRNA(Glu) + Diphosphate | cytosol | 6.1.1, 6.1.1.17, 6.1.1.24 | HP0643 and HP0476 | -
naphthoate synthase | O-Succinylbenzoyl-CoA → CoA + 1,4-Dihydroxy-2-naphthoate | cytosol | 4.1.3.36 | - | -
2-oxoglutarate decarboxylase | 2-Oxoglutarate + H+ + Thiamine diphosphate → CO2 + Succinate semialdehyde-thiamin diphosphate anion | cytosol | 4.1.1.71 | - | -
2-succinyl-6-hydroxy-2,4-cyclohexadiene 1-carboxylate synthase | Isochorismate [[] + Succinate semialdehyde-thiamin diphosphate anion [cytosol] → 2-Succinyl-6-hydroxy-2,4-cyclohexadiene-1-carboxylate [cytosol] + Pyruvate [[] + Thiamine diphosphate [cytosol] | several | - | - | -
O-succinylbenzoate-CoA synthase | 2-Succinyl-6-hydroxy-2,4-cyclohexadiene-1-carboxylate → H2O + O-Succinylbenzoate | cytosol | 4.2.1.113 | - | -
o-succinylbenzoate-CoA ligase | ATP C10H12N5O13P3 + CoA + O-Succinylbenzoate → AMP C10H12N5O7P + Diphosphate + O-Succinylbenzoyl-CoA | cytosol | 6.2.1.26 | - | -